pfal (Chenmengpin/computational-biology): Phospholipid Metabolism;Inositol metabolism;Utilization of phospholipids;Phosphatidyl ethanolamine and phosphatidyl serine metabolism
Organism: Plasmodium falciparum 3D7
6 reactions and 1 gene.

1. phosphatidyl cholinephospho lipaseC(C16:0,C16:0)
   H2O + phosphatidyl choline(plasmodium,C16:0,C16:0) -> Cholinephosphate + diacylglycerol(plasmodium,C16:0,C16:0) + H+  (cytosol)
   Genes: PI-PLC

2. phosphatidyl cholinephospho lipaseC(C16:0,C18:1)
   H2O + phosphatidyl choline(plasmodium,C16:0,C18:1) -> Cholinephosphate + diacylglycerol(plasmodium,C16:0,C18:1) + H+  (cytosol)
   Genes: PI-PLC

3. phosphatidyl cholinephospho lipaseC(C16:0,C18:2)
   H2O + phosphatidyl choline(plasmodium,C16:0,C18:2) -> Cholinephosphate + diacylglycerol(plasmodium,C16:0,C18:2) + H+  (cytosol)
   Genes: PI-PLC

4. phosphatidyl cholinephospho lipaseC(C18:1,C18:1)
   H2O + phosphatidyl choline(plasmodium,C18:1,C18:1) -> Cholinephosphate + diacylglycerol(plasmodium,C18:1,C18:1) + H+  (cytosol)
   Genes: PI-PLC

5. phosphatidyl cholinephospho lipaseC(C18:1,C18:2)
   H2O + phosphatidyl choline(plasmodium,C18:1,C18:2) -> Cholinephosphate + diacylglycerol(plasmodium,C18:1,C18:2) + H+  (cytosol)
   Genes: PI-PLC

6. phosphatidyl cholinephospho lipaseC(C18:2,C18:2)
   H2O + phosphatidyl choline(plasmodium,C18:2,C18:2) -> Cholinephosphate + diacylglycerol(plasmodium,C18:2,C18:2) + H+  (cytosol)
   Genes: PI-PLC